Lipopolysaccharide biosynthesis in Synechococcus sp. (strain CC9311)
Subsystem of Path2Models BMID000000140655, a genome-scale metabolic model of Synechococcus sp. (strain CC9311). It holds 6 reactions and 6 genes.
The model assigns no subsystems; reactions are grouped by the KEGG pathway of their KEGG reaction, so a group may be only a fragment of its pathway. Arrows are two-way because the pipeline did not curate directions.

reaction | equation | compartment | EC | gene rule | PMID
UDP-3-O-[(3R)-3-hydroxymyristoyl]-N-acetylglucosamine amidohydrolase | H2O + UDP-3-O-[(3R)-3-hydroxytetradecanoyl]-N-acetyl-alpha-D-glucosamine <=> UDP-3-O-[(3R)-3-hydroxytetradecanoyl]-D-glucosamine(1-) + acetate | intracellular | 3.5.1.108 | sync_2214 or MetaCyc_GIVP_2214_MONOMER | -
(3R)-3-hydroxymyristoyl-[acyl-carrier protein]:UDP-3-O-[(3R)-3-hydroxymyristoyl]-alpha-D-glucosamine N-acetyltransferase | UDP-2,3-bis(3-hydroxytetradecanoyl)-D-glucosamine(2-) + holo-[acyl-carrier protein] <=> (3R)-3-Hydroxytetradecanoyl-[acyl-carrier protein] + UDP-3-O-[(3R)-3-hydroxytetradecanoyl]-D-glucosamine(1-) | intracellular | 2.3.1.191 | sync_1713 | -
(R)-3-Hydroxytetradecanoly-[acyl-carrier-protein]:UDP-N-acetyl-glucosamine 3-O-(3-hydroxytetradecanoyl)transferase | UDP-3-O-[(3R)-3-hydroxytetradecanoyl]-N-acetyl-alpha-D-glucosamine + holo-[acyl-carrier protein] <=> (3R)-3-Hydroxytetradecanoyl-[acyl-carrier protein] + UDP-N-acetyl-alpha-D-glucosamine(2-) | intracellular | 2.3.1.129 | sync_2212 | -
ATP:2,3,2',3'-tetrakis(3-hydroxytetradecanoyl)-D-glucosaminyl-beta-D-1,6-glucosaminyl-alpha-phosphate 4-O'-phosphotransferase | H(+) + lipid IVA(4-) + ADP <=> lipid A disaccharide + ATP | intracellular | 2.7.1.130 | - | -
UDP-2,3-bis(3-hydroxytetradecanoyl)glucosamine:2,3-bis-(3-hydroxytetradecanoyl)-alpha-D-glucosaminyl-1-phosphate 2,3-bis(3-hydroxytetradecanoyl)-glucosaminyltransferase | H(+) + lipid A disaccharide + UDP <=> UDP-2,3-bis(3-hydroxytetradecanoyl)-D-glucosamine(2-) + lipid X(2-) | intracellular | 2.4.1.182 | sync_2211 or MetaCyc_GIVP_2211_MONOMER | -
UDP-2,3-bis[(3R)-3-hydroxymyristoyl]-alpha-D-glucosamine 2,3-bis[(3R)-3-hydroxymyristoyl]-beta-D-glucosaminyl 1-phosphate phosphohydrolase | 2 H(+) + lipid X(2-) + UMP(2-) <=> UDP-2,3-bis(3-hydroxytetradecanoyl)-D-glucosamine(2-) + H2O | intracellular | 3.6.1.54 | - | -